One subsystem of Path2Models BMID000000141521, a genome-scale metabolic model of Bacillus subtilis subsp. spizizenii (strain TU-B-10): 6 reactions and 13 genes.
The model assigns no subsystems; reactions are grouped by the KEGG pathway of their KEGG reaction, so a group may be only a fragment of its pathway. Arrows are two-way because the pipeline did not curate directions.

1. R07765, EC 1.3.1.93
   H(+) + NADH(2-) + (2E)-Octadecenoyl-[acp] <=> Octadecanoyl-[acyl-carrier protein] + NAD(+)  (intracellular)
   Genes: fabI [GYO_1477]

2. R07764, EC 4.2.1.134
   H2O + (2E)-Octadecenoyl-[acp] <=> 3-Hydroxyoctadecanoyl-[acp]  (intracellular)
   Genes: GYO_RS24610 [GYO_0620] or fabZ [GYO_4002]

3. R07763, EC 1.1.1.100
   H(+) + 3-Oxostearoyl-[acp] + NADPH <=> 3-Hydroxyoctadecanoyl-[acp] + NADP(+)  (intracellular)
   Genes: fabG [GYO_1941] or ymfI [GYO_2042] or GYO_RS32235 [GYO_2223] or GYO_RS36735 [GYO_3185] or GYO_RS38705 [GYO_3594] or GYO_RS39075 [GYO_3675] or bacG [GYO_4154]

4. R07759, EC 1.1.1.-, 1.1.1.211, 1.1.1.330
   H(+) + 3-oxooctadecanoyl-CoA(4-) + NADPH <=> 3-hydroxyoctadecanoyl-CoA(4-) + NADP(+)  (intracellular)
   Genes: fabG [GYO_1941] or ymfI [GYO_2042] or GYO_RS32235 [GYO_2223] or GYO_RS36735 [GYO_3185] or GYO_RS38705 [GYO_3594] or GYO_RS39075 [GYO_3675] or bacG [GYO_4154]

5. R07762, EC 2.3.1.179, 2.3.1.199, 2.3.1.41
   CO(2) + 3-Oxostearoyl-[acp] + holo-[acyl-carrier protein] <=> carboxyacetyl-[acyl-carrier protein] + palmitoyl-[acyl-carrier protein]  (intracellular)
   Genes: fabF [GYO_1438]

6. Palmitoyl-CoA hydrolase, EC 3.1.2.2, 3.1.2.22
   H2O + palmitoyl-CoA <=> H(+) + palmitate + CoA  (intracellular)
   Genes: lcfB [GYO_1325] or lcfA [GYO_3103]

Subsystem: Biosynthesis of unsaturated fatty acids